ModelinRefCondition_rib_D_c (bgoli/cbmpy-dev): Transport, Outer Membrane Porin
Organism: an organism or community that the file does not name
44 reactions.
The model file names no subsystems; reactions are grouped by the subsystem or pathway that their identifiers have in BiGG, VMH, KEGG or MetaCyc, so a group may be only a fragment of its pathway.

reaction | equation | compartment | EC | gene rule | PMID
CA2tex: calcium (Ca+2) transport via diffusion (extracellular to periplasm) | Calcium [extracellular space] <-> Calcium [periplasm] | several | 3.6.3.8 | - | -
GLUtex: L-glutamate transport via diffusion (extracellular to periplasm) | L-Glutamate [extracellular space] <-> L-Glutamate [periplasm] | several | - | - | -
GLYtex: Glycine transport via diffusion (extracellular to periplasm) | Glycine [extracellular space] <-> Glycine [periplasm] | several | - | - | -
GLNtex: L-glutamine transport via diffusion (extracellular to periplasm) | L-Glutamine [extracellular space] <-> L-Glutamine [periplasm] | several | - | - | -
FE2tex: iron (II) transport via diffusion (extracellular to periplasm) | Fe2+ [extracellular space] <-> Fe2+ [periplasm] | several | - | - | -
MOBDtex: molybdate transport via diffusion (extracellular to periplasm) | Molybdate [extracellular space] <-> Molybdate [periplasm] | several | - | - | -
H2Otex: H2O transport via diffusion (extracellular to periplasm) | H2O [extracellular space] <-> H2O [periplasm] | several | - | - | -
Htex: proton transport via diffusion (extracellular to periplasm) | H+ [extracellular space] <-> H+ [periplasm] | several | - | - | -
MALtex: Malate transport via diffusion (extracellular to periplasm) | L-Malate [extracellular space] <-> L-Malate [periplasm] | several | - | - | -
PYRtex: pyruvate transport via diffusion (extracellular to periplasm) | Pyruvate [extracellular space] <-> Pyruvate [periplasm] | several | - | - | -
AKGtex: alpha-ketoglutarate transport via diffusion (extracellular to periplasm) | 2-Oxoglutarate [extracellular space] <-> 2-Oxoglutarate [periplasm] | several | - | - | -
H2tex: hydrogen transport | H2 [extracellular space] <-> H2 [periplasm] | several | - | - | -
SUCRtex: sucrose transport transport via diffusion (extracellular to periplasm) | Sucrose [extracellular space] <-> Sucrose [periplasm] | several | - | - | -
GLCtex: glucose transport via diffusion (extracellular to periplasm) | D-Glucose [extracellular space] <-> D-Glucose [periplasm] | several | - | - | -
LEUtex: L-leucine transport via diffusion (extracellular to periplasm) | L-Leucine [extracellular space] <-> L-Leucine [periplasm] | several | - | - | -
CU2tex: copper (Cu+2) transport via diffusion (extracellular to periplasm) | Cu2+ [extracellular space] <-> Cu2+ [periplasm] | several | - | - | -
ALAtex: L-alanine transport via diffusion (extracellular to periplasm) | L-Alanine [extracellular space] <-> L-Alanine [periplasm] | several | - | - | -
NH4tex: ammonia transport via diffusion (extracellular to periplasm) | Ammonium [extracellular space] <-> Ammonium [periplasm] | several | - | - | -
ARGtex: L-arginine transport via diffusion (extracellular to periplasm) | L-Arginine [extracellular space] <-> L-Arginine [periplasm] | several | - | - | -
SO4tex: sulfate transport via diffusion (extracellular to periplasm) | Sulfate [extracellular space] <-> Sulfate [periplasm] | several | - | - | -
SPMDtex: spermidine transport via diffusion (extracellular to periplasm) | Spermidine [extracellular space] <-> Spermidine [periplasm] | several | - | - | -
PROtex: L-proline transport via diffusion (extracellular to periplasm) | L-Proline [extracellular space] <-> L-Proline [periplasm] | several | - | - | -
PTRCtex: putrescine transport via diffusion (extracellular to periplasm) | Putrescine [extracellular space] <-> Putrescine [periplasm] | several | - | - | -
ETOHtex: Ethanol transport via diffusion (extracellular to periplasm) | Ethanol [extracellular space] <-> Ethanol [periplasm] | several | - | - | -
HIStex: L-histidine transport via diffusion (extracellular to periplasm) | L-Histidine [extracellular space] <-> L-Histidine [periplasm] | several | - | - | -
O2tex: oxygen transport via diffusion (extracellular to periplasm) | O2 [extracellular space] <-> O2 [periplasm] | several | - | - | -
FE3tex: iron (III) transport via diffusion (extracellular to periplasm) | Fe3+ [extracellular space] <-> Fe3+ [periplasm] | several | - | - | -
ACtex: acetate transport via diffusion (extracellular to periplasm) | Acetate [extracellular space] <-> Acetate [periplasm] | several | - | - | -
MNtex: Manganese (Mn+2) transport via diffusion (extracellular to periplasm) | Mn2+ [extracellular space] <-> Mn2+ [periplasm] | several | - | - | -
NAtex: sodium transport via diffusion (extracellular to periplasm) | Sodium [extracellular space] <-> Sodium [periplasm] | several | - | - | -
LYStex: L-lysine transport via diffusion (extracellular to periplasm) | L-Lysine [extracellular space] <-> L-Lysine [periplasm] | several | - | - | -
UREAtex: Urea transport via diffusion (extracellular to periplasm) | Urea [extracellular space] <-> Urea [periplasm] | several | - | - | -
NO3tex: nitrate transport via diffusion (extracellular to periplasm) | Nitrate [extracellular space] <-> Nitrate [periplasm] | several | - | - | -
FUMtex: fumarate transport via diffusion (extracellular to periplasm) | Fumarate [extracellular space] <-> Fumarate [periplasm] | several | - | - | -
FRUtex: D-fructose transport via diffusion (extracellular to periplasm) | D-Fructose [extracellular space] <-> D-Fructose [periplasm] | several | - | - | -
COBALT2tex: cobalt (Co+2) transport via diffusion (extracellular to periplasm) | Co2+ [extracellular space] <-> Co2+ [periplasm] | several | - | - | -
SUCCtex: succinate transport via diffusion (extracellular to periplasm) | Succinate [extracellular space] <-> Succinate [periplasm] | several | - | - | -
CYNTtex: Cyanate transport via diffusion (extracellular to periplasm) | Cyanate [extracellular space] <-> Cyanate [periplasm] | several | - | - | -
PItex: phosphate transport via diffusion (extracellular to periplasm) | Phosphate [extracellular space] <-> Phosphate [periplasm] | several | - | - | -
CITtex: citrate transport via diffusion (extracellular to periplasm) | Citrate [extracellular space] <-> Citrate [periplasm] | several | - | - | -
SERtex: L-serine transport via diffusion (extracellular to periplasm) | L-Serine [extracellular space] <-> L-Serine [periplasm] | several | - | - | -
CO2tex: CO2 transport via diffusion (extracellular to periplasm) | CO2 [extracellular space] <-> CO2 [periplasm] | several | - | - | -
Zn2tex: zinc (Zn+2) transport via diffusion (extracellular to periplasm) | Zinc [extracellular space] <-> Zinc [periplasm] | several | - | - | -
MG2tex: magnesium (Mg+2) transport via diffusion (extracellular to periplasm) | magnesium [extracellular space] <-> magnesium [periplasm] | several | - | - | -